AGORA2 Helicobacter pylori Hp H 28: Phenylpropanoid biosynthesis
Organism: Helicobacter pylori Hp H 28
4 reactions and 2 genes.
Reactions are grouped by the subsystem they have in other AGORA2 strains.

1. Coniferyl aldehyde:NADP oxidoreductase (CALDHOR)
   Coniferaldehyde + H2O + NADP+ <=> Ferulate + 2 H+ + NADPH  (cytoplasm)
   Genes: WP_000418290.1 or AYS28_RS02400

2. Coniferyl aldehyde:NAD oxidoreductase (CALDOR)
   Coniferaldehyde + H2O + NAD+ <=> Ferulate + 2 H+ + NADH  (cytoplasm)
   Genes: AYS28_RS02400 or WP_000418290.1

3. sinapoyl aldehyde:NADP oxidoreductase (SALDOR)
   H2O + NADP+ + Sinapaldehyde <=> 2 H+ + NADPH + Sinapate  (cytoplasm)
   Genes: AYS28_RS02400 or WP_000418290.1

4. sinapoyl aldehyde:NAD oxidoreductase (SPLALDOR)
   H2O + NAD+ + Sinapaldehyde <=> 2 H+ + NADH + Sinapate  (cytoplasm)
   Genes: WP_000418290.1 or AYS28_RS02400